Folate Metabolism in Clostridium methylpentosum DSM 5476
Subsystem of EMBL GEMs Clostridium methylpentosum DSM 5476, a genome-scale metabolic model of Clostridium methylpentosum DSM 5476. It holds 10 reactions and 4 genes.
The model file names no subsystems; reactions are grouped by the subsystem or pathway that their identifiers have in BiGG, VMH, KEGG or MetaCyc, so a group may be only a fragment of its pathway.

1. Formate-tetrahydrofolate ligase (FTHFLi), EC 6.3.4.3
   ATP + Formate + 5,6,7,8-Tetrahydrofolate => 10-Formyltetrahydrofolate + ADP + Phosphate  (cytosol)
   Genes: WP_040437304.1

2. Methenyltetrahydrofolate cyclohydrolase (MTHFC), EC 3.5.4.9
   H2O + 5,10-Methenyltetrahydrofolate <=> 10-Formyltetrahydrofolate + H+  (cytosol)
   Genes: WP_006355597.1 or WP_040437304.1

3. Glycolaldehyde dehydrogenase (GCALDD), EC 1.2.1.21
   Glycolaldehyde + H2O + Nicotinamide adenine dinucleotide => Glycolate + 2 H+ + Nicotinamide adenine dinucleotide - reduced  (cytosol)

4. Methylenetetrahydrofolate dehydrogenase (NADP) (MTHFD), EC 1.5.1.5
   5,10-Methylenetetrahydrofolate + Nicotinamide adenine dinucleotide phosphate <=> 5,10-Methenyltetrahydrofolate + Nicotinamide adenine dinucleotide phosphate - reduced  (cytosol)
   Genes: WP_006355597.1

5. Methylenetetrahydrofolate dehydrogenase  NAD (MTHFD2i), EC 1.5.1.15
   5,10-Methylenetetrahydrofolate + Nicotinamide adenine dinucleotide => 5,10-Methenyltetrahydrofolate + Nicotinamide adenine dinucleotide - reduced  (cytosol)

6. 5,10-methylenetetrahydrofolate reductase (NADH) (MTHFR2), EC 1.5.1.20
   2 H+ + 5,10-Methylenetetrahydrofolate + Nicotinamide adenine dinucleotide - reduced => 5-Methyltetrahydrofolate + Nicotinamide adenine dinucleotide  (cytosol)
   Genes: WP_006354360.1

7. 5,10-methylenetetrahydrofolate reductase (NADH) (MTHFR2_1), EC 1.5.1.20
   H+ + 5,10-Methylenetetrahydrofolate + Nicotinamide adenine dinucleotide - reduced => 5-Methyltetrahydrofolate + Nicotinamide adenine dinucleotide  (cytosol)
   Genes: WP_006354360.1

8. 5 10 methylenetetrahydrofolatereductase  NADPH (MTHFR3), EC 1.5.1.20
   2 H+ + 5,10-Methylenetetrahydrofolate + Nicotinamide adenine dinucleotide phosphate - reduced => 5-Methyltetrahydrofolate + Nicotinamide adenine dinucleotide phosphate  (cytosol)
   Genes: WP_006354360.1

9. Dihydrofolate reductase (DHFOR2)
   7,8-Dihydrofolate + Nicotinamide adenine dinucleotide phosphate <=> Nicotinamide adenine dinucleotide phosphate - reduced + Folate  (cytosol)
   Genes: WP_050758984.1

10. Folate reductase (FOLR2), EC 1.5.1.3
   Nicotinamide adenine dinucleotide phosphate - reduced + Folate => 7,8-Dihydrofolate + Nicotinamide adenine dinucleotide phosphate  (cytosol)

Genes: WP_050758984.1, WP_040437304.1, WP_006355597.1, WP_006354360.1